A KEGG organism pathway
Organism: Mycolicibacillus parakoreensis (Prokaryotes > Bacteria > Actinomycetota > Mycolicibacillus)
Derived from the reference map by orthology, which does not show that the pathway is active here.
Only part of this genome's gene assignments is listed here.

Reaction sequence 1
1. Pantothenate => D-4'-Phosphopantothenate. ATP + Pantothenate <=> ADP + D-4'-Phosphopantothenate (R03018, EC 2.7.1.33). Catalysed by type I pantothenate kinase: coaA (MIU77_04160).
2. D-4'-Phosphopantothenate => (R)-4'-Phosphopantothenoyl-L-cysteine. CTP + D-4'-Phosphopantothenate + L-Cysteine <=> CMP + Diphosphate + (R)-4'-Phosphopantothenoyl-L-cysteine (R04231, EC 6.3.2.5). Catalysed by phosphopantothenoylcysteine decarboxylase / phosphopantothenate---cysteine ligase: coaBC (MIU77_09735).
3. (R)-4'-Phosphopantothenoyl-L-cysteine => Pantetheine 4'-phosphate. (R)-4'-Phosphopantothenoyl-L-cysteine <=> Pantetheine 4'-phosphate + CO2 (R03269, EC 4.1.1.36). Catalysed by phosphopantothenoylcysteine decarboxylase / phosphopantothenate---cysteine ligase: coaBC.
4. Pantetheine 4'-phosphate => Dephospho-CoA. ATP + Pantetheine 4'-phosphate <=> Diphosphate + Dephospho-CoA (R03035, EC 2.7.7.3). Catalysed by pantetheine-phosphate adenylyltransferase: coaD (MIU77_12605).
5. Dephospho-CoA => CoA. ATP + Dephospho-CoA <=> ADP + CoA (R00130, EC 2.7.1.24). Catalysed by dephospho-CoA kinase: coaE (MIU77_08935).

Reaction sequence 2 (genes listed for only part of it)
1. Pimeloyl-[acyl-carrier protein] => 8-Amino-7-oxononanoate. Pimeloyl-[acyl-carrier protein] + L-Alanine <=> 8-Amino-7-oxononanoate + Acyl-carrier protein + CO2 (R10124, EC 2.3.1.47). Catalysed by 8-amino-7-oxononanoate synthase: MIU77_09200.
2. New starting compound: Pimeloyl-CoA => 8-Amino-7-oxononanoate. Pimeloyl-CoA + L-Alanine <=> 8-Amino-7-oxononanoate + CoA + CO2 (R03210, EC 2.3.1.47). Catalysed by 8-amino-7-oxononanoate synthase: MIU77_09200.
3. 8-Amino-7-oxononanoate => 7,8-Diaminononanoate. Reaction R03231.
4. 7,8-Diaminononanoate => Dethiobiotin. ATP + 7,8-Diaminononanoate + CO2 <=> ADP + Orthophosphate + Dethiobiotin (R03182, EC 6.3.3.3). Catalysed by dethiobiotin synthetase: bioD (MIU77_09195).
5. Dethiobiotin => Biotin. Dethiobiotin + Sulfur donor + 2 S-Adenosyl-L-methionine + 2 e- + 2 H+ <=> Biotin + 2 L-Methionine + 2 5'-Deoxyadenosine (R01078, EC 2.8.1.6). Catalysed by biotin synthase: bioB (MIU77_09180).

Reaction sequence 3
1. Octanoyl-[acp] => [Lipoyl-carrier protein E2]-N6-octanoyl-L-lysine. Octanoyl-[acp] + Lipoyl-carrier protein E2 <=> [Lipoyl-carrier protein E2]-N6-octanoyl-L-lysine + Acyl-carrier protein (R12427, EC 2.3.1.181). Catalysed by lipoyl(octanoyl) transferase: lipB (MIU77_06795).
2. [Lipoyl-carrier protein E2]-N6-octanoyl-L-lysine => Enzyme N6-(dihydrolipoyl)lysine. [Lipoyl-carrier protein E2]-N6-octanoyl-L-lysine + [Fe-S] cluster scaffold protein carrying a [4Fe-4S]2+ cluster + 2 S-Adenosyl-L-methionine + 2 Reduced [2Fe-2S] ferredoxin + 8 H+ <=> Enzyme N6-(dihydrolipoyl)lysine + [Fe-S] cluster scaffold protein + 2 Hydrogen sulfide + 4 Fe2+ + 2 L-Methionine + 2 5'-Deoxyadenosine + 2 Oxidized [2Fe-2S] ferredoxin (R12423, EC 2.8.1.8). Catalysed by lipoyl synthase: lipA (MIU77_06790).
3. From the substrate of step 1: Octanoyl-[acp] => [Glycine cleavage system H]-N6-octanoyl-L-lysine. Octanoyl-[acp] + Glycine cleavage system H <=> [Glycine cleavage system H]-N6-octanoyl-L-lysine + Acyl-carrier protein (R12428, EC 2.3.1.181). Catalysed by lipoyl(octanoyl) transferase: lipB.
4. [Glycine cleavage system H]-N6-octanoyl-L-lysine => Dihydrolipoylprotein. [Glycine cleavage system H]-N6-octanoyl-L-lysine + [Fe-S] cluster scaffold protein carrying a [4Fe-4S]2+ cluster + 2 S-Adenosyl-L-methionine + 2 Reduced [2Fe-2S] ferredoxin + 8 H+ <=> Dihydrolipoylprotein + [Fe-S] cluster scaffold protein + 2 Hydrogen sulfide + 4 Fe2+ + 2 L-Methionine + 2 5'-Deoxyadenosine + 2 Oxidized [2Fe-2S] ferredoxin (R12424, EC 2.8.1.8). Catalysed by lipoyl synthase: lipA.

Reaction sequence 4 (genes listed for only part of it)
1. IMP => N6-(1,2-Dicarboxyethyl)-AMP. GTP + IMP + L-Aspartate <=> GDP + Orthophosphate + N6-(1,2-Dicarboxyethyl)-AMP (R01135, EC 6.3.4.4). Catalysed by adenylosuccinate synthase: MIU77_16925.
2. N6-(1,2-Dicarboxyethyl)-AMP => AMP. N6-(1,2-Dicarboxyethyl)-AMP <=> Fumarate + AMP (R01083, EC 4.3.2.2). Catalysed by adenylosuccinate lyase: purB (MIU77_02695).
3. AMP => ADP. Reaction R00127 or R00333.
4. ADP => ATP. ATP + NDP <=> ADP + Nucleoside triphosphate (R00331, EC 2.7.4.6). Catalysed by nucleoside-diphosphate kinase: ndk (MIU77_05895).

Reaction sequence 5 (genes listed for only part of it)
1. Uroporphyrinogen III => Precorrin 2. 2 S-Adenosyl-L-methionine + Uroporphyrinogen III <=> 2 S-Adenosyl-L-homocysteine + Precorrin 2 (R03194, EC 2.1.1.107). Catalysed by uroporphyrin-III C-methyltransferase / precorrin-2 dehydrogenase / sirohydrochlorin ferrochelatase: cobA (MIU77_12185).
2. Precorrin 2 => Precorrin 3A. S-Adenosyl-L-methionine + Precorrin 2 <=> S-Adenosyl-L-homocysteine + Precorrin 3A + H+ (R03948, EC 2.1.1.130). Catalysed by precorrin-2 C20-methyltransferase / precorrin-3B C17-methyltransferase: MIU77_07660.
3. Precorrin 3A => Precorrin 3B. Precorrin 3A + Oxygen + NADH + H+ <=> Precorrin 3B + NAD+ + H2O (R05217, EC 1.14.13.83). Catalysed by precorrin-3B synthase: cobG (MIU77_07670).
4. Precorrin 3B => Precorrin 4. S-Adenosyl-L-methionine + Precorrin 3B <=> S-Adenosyl-L-homocysteine + Precorrin 4 (R05180, EC 2.1.1.131). Catalysed by precorrin-2 C20-methyltransferase / precorrin-3B C17-methyltransferase: MIU77_07660.
5. Precorrin 4 => Precorrin 5. S-Adenosyl-L-methionine + Precorrin 4 <=> S-Adenosyl-L-homocysteine + Precorrin 5 (R05181, EC 2.1.1.133). Catalysed by precorrin-4/cobalt-precorrin-4 C11-methyltransferase: cobM (MIU77_07630).
6. Precorrin 5 => Precorrin 6X. Precorrin 6X + Acetate + S-Adenosyl-L-homocysteine <=> Precorrin 5 + S-Adenosyl-L-methionine + H2O (R05219, EC 2.1.1.152). Catalysed by precorrin-6A synthase: cobF (MIU77_03530).
7. Precorrin 6X => Precorrin 6Y. Reaction R05150.
8. Precorrin 6Y => Precorrin 8X. 2 S-Adenosyl-L-methionine + Precorrin 6Y <=> 2 S-Adenosyl-L-homocysteine + Precorrin 8X + CO2 (R05149, EC 2.1.1.132). Catalysed by precorrin-6B C5,15-methyltransferase / cobalt-precorrin-6B C5,C15-methyltransferase: cbiE (MIU77_07625).
9. Precorrin 8X <=> Hydrogenobyrinate (R05177, EC 5.4.99.61). Catalysed by precorrin-8X/cobalt-precorrin-8 methylmutase: MIU77_07665.
10. Hydrogenobyrinate => Hydrogenobyrinate a,c diamide. Reaction R05224.
11. Hydrogenobyrinate a,c diamide => Cob(II)yrinate a,c diamide. Hydrogenobyrinate a,c diamide + Cobalt ion + ATP + H2O <=> Cob(II)yrinate a,c diamide + Orthophosphate + ADP + H+ (R05227, EC 6.6.1.2). Catalysed by cobaltochelatase CobN: cobN (MIU77_07690).

Reaction sequence 6 (genes listed for only part of it)
1. L-Glutamyl-tRNA(Glu) => (S)-4-Amino-5-oxopentanoate. Reaction R04109.
2. (S)-4-Amino-5-oxopentanoate => 5-Aminolevulinate. 5-Aminolevulinate <=> (S)-4-Amino-5-oxopentanoate (R02272, EC 5.4.3.8). Catalysed by glutamate-1-semialdehyde 2,1-aminomutase: hemL (MIU77_15965).
3. 5-Aminolevulinate => Porphobilinogen. 2 5-Aminolevulinate <=> Porphobilinogen + 2 H2O (R00036, EC 4.2.1.24). Catalysed by porphobilinogen synthase: hemB (MIU77_16020).
4. Porphobilinogen => Hydroxymethylbilane. 4 Porphobilinogen + H2O <=> Hydroxymethylbilane + 4 Ammonia (R00084, EC 2.5.1.61). Catalysed by hydroxymethylbilane synthase: hemC (MIU77_16030).
5. Hydroxymethylbilane => Uroporphyrinogen III. Reaction R03165.
6. Uroporphyrinogen III => Precorrin 2. Reaction R03194 (cobA), as in step 1 of reaction sequence 5.
7. Precorrin 2 => Sirohydrochlorin. Precorrin 2 + NAD+ <=> Sirohydrochlorin + NADH + H+ (R03947, EC 1.3.1.76). Catalysed by uroporphyrin-III C-methyltransferase / precorrin-2 dehydrogenase / sirohydrochlorin ferrochelatase: cobA.
8. Sirohydrochlorin => Siroheme. Siroheme + 2 H+ <=> Fe2+ + Sirohydrochlorin (R02864, EC 4.99.1.4). Catalysed by uroporphyrin-III C-methyltransferase / precorrin-2 dehydrogenase / sirohydrochlorin ferrochelatase: cobA.

Reaction sequence 7 (genes listed for only part of it)
1. L-Glutamate => L-Glutamyl-tRNA(Glu). tRNA(Glu) + L-Glutamate + ATP <=> L-Glutamyl-tRNA(Glu) + Diphosphate + AMP (R05578, EC 6.1.1.17). Catalysed by glutamyl-tRNA synthetase: gltX (MIU77_12750).
2. L-Glutamyl-tRNA(Glu) => (S)-4-Amino-5-oxopentanoate. Reaction R04109.
3. (S)-4-Amino-5-oxopentanoate => 5-Aminolevulinate. Reaction R02272 (hemL), as in step 2 of reaction sequence 6.
4. 5-Aminolevulinate => Porphobilinogen. Reaction R00036 (hemB), as in step 3 of reaction sequence 6.
5. Porphobilinogen => Hydroxymethylbilane. Reaction R00084 (hemC), as in step 4 of reaction sequence 6.
6. Hydroxymethylbilane => Uroporphyrinogen III. Reaction R03165.
7. Uroporphyrinogen III => Coproporphyrinogen III. Uroporphyrinogen III <=> Coproporphyrinogen III + 4 CO2 (R03197, EC 4.1.1.37). Catalysed by uroporphyrinogen decarboxylase: hemE (MIU77_11590).
8. Coproporphyrinogen III => Protoporphyrinogen IX. Reaction R03220 or R06895.
9. Protoporphyrinogen IX => Protoporphyrin. Reaction R03222 or R09489 or R12605.
10. Protoporphyrin => Heme. Reaction R00310.

Reaction sequence 8 (genes listed for only part of it)
1. Sulfur-carrier protein => Adenylyl-[sulfur-carrier protein]. Reaction R07459.
2. Adenylyl-[sulfur-carrier protein] => Thiocarboxy-[sulfur-carrier protein]. Reaction R07461.
3. New starting compound: Glycine => Iminoglycine. Glycine + Oxygen <=> Iminoglycine + Hydrogen peroxide (R07463, EC 1.4.3.19). Catalysed by glycine oxidase: thiO (MIU77_16625).
4. 1-Deoxy-D-xylulose 5-phosphate + Iminoglycine + Thiocarboxy-[sulfur-carrier protein] => 2-[(2R,5Z)-2-Carboxy-4-methylthiazol-5(2H)-ylidene]ethyl phosphate. 1-Deoxy-D-xylulose 5-phosphate + Iminoglycine + Thiocarboxy-[sulfur-carrier protein] <=> 2-[(2R,5Z)-2-Carboxy-4-methylthiazol-5(2H)-ylidene]ethyl phosphate + Sulfur-carrier protein + 2 H2O (R10247, EC 2.8.1.10). Catalysed by thiazole synthase: thiG (MIU77_16615).
5. 2-[(2R,5Z)-2-Carboxy-4-methylthiazol-5(2H)-ylidene]ethyl phosphate => 2-(2-Carboxy-4-methylthiazol-5-yl)ethyl phosphate. Reaction R09977.
6. New starting compound: Aminoimidazole ribotide => 4-Amino-2-methyl-5-(phosphooxymethyl)pyrimidine. Aminoimidazole ribotide + S-Adenosyl-L-methionine <=> 4-Amino-2-methyl-5-(phosphooxymethyl)pyrimidine + 5'-Deoxyadenosine + L-Methionine + Formate + CO (R03472, EC 4.1.99.17). Catalysed by phosphomethylpyrimidine synthase: thiC (MIU77_01080), thiC (MIU77_16530).
7. 4-Amino-2-methyl-5-(phosphooxymethyl)pyrimidine => 4-Amino-5-hydroxymethyl-2-methylpyrimidine diphosphate. ATP + 4-Amino-2-methyl-5-(phosphooxymethyl)pyrimidine <=> ADP + 4-Amino-5-hydroxymethyl-2-methylpyrimidine diphosphate (R04509, EC 2.7.4.7). Catalysed by hydroxymethylpyrimidine/phosphomethylpyrimidine kinase: thiD (MIU77_16535).
8. 4-Amino-5-hydroxymethyl-2-methylpyrimidine diphosphate + 2-(2-Carboxy-4-methylthiazol-5-yl)ethyl phosphate => Thiamin monophosphate. 4-Amino-5-hydroxymethyl-2-methylpyrimidine diphosphate + 2-(2-Carboxy-4-methylthiazol-5-yl)ethyl phosphate <=> Thiamin monophosphate + Diphosphate + CO2 (R10712, EC 2.5.1.3). Catalysed by thiamine-phosphate pyrophosphorylase: thiE (MIU77_16630).
9. Thiamin monophosphate => Thiamin diphosphate. Reaction R00617.

Reaction sequence 9 (genes listed for only part of it)
1. L-Aspartate => Iminoaspartate. L-Aspartate + Oxygen <=> Iminoaspartate + Hydrogen peroxide (R00481, EC 1.4.3.16). Catalysed by L-aspartate oxidase: MIU77_09150.
2. Iminoaspartate => Quinolinate. Quinolinate + 2 H2O + Orthophosphate <=> Iminoaspartate + Glycerone phosphate (R04292, EC 2.5.1.72). Catalysed by quinolinate synthase: nadA (MIU77_09155).
3. Quinolinate => Nicotinate D-ribonucleotide. Nicotinate D-ribonucleotide + Diphosphate + CO2 <=> Quinolinate + 5-Phospho-alpha-D-ribose 1-diphosphate (R03348, EC 2.4.2.19). Catalysed by nicotinate-nucleotide pyrophosphorylase (carboxylating): nadC (MIU77_09145).
4. Nicotinate D-ribonucleotide => Deamino-NAD+. ATP + Nicotinate D-ribonucleotide <=> Diphosphate + Deamino-NAD+ (R03005, EC 2.7.7.18). Catalysed by nicotinate-nucleotide adenylyltransferase: nadD (MIU77_05985).
5. Deamino-NAD+ => NAD+. Reaction R00189 or R00257.

Reaction sequence 10 (genes listed for only part of it)
1. L-Valine <=> 3-Methyl-2-oxobutanoic acid. L-Valine + 2-Oxoglutarate <=> 3-Methyl-2-oxobutanoic acid + L-Glutamate (R01214, EC 2.6.1.42). Catalysed by branched-chain amino acid aminotransferase: MIU77_06825.
2. 3-Methyl-2-oxobutanoic acid => 2-Dehydropantoate. 5,10-Methylenetetrahydrofolate + 3-Methyl-2-oxobutanoic acid + H2O <=> Tetrahydrofolate + 2-Dehydropantoate (R01226, EC 2.1.2.11). Catalysed by 3-methyl-2-oxobutanoate hydroxymethyltransferase: panB (MIU77_06710).
3. 2-Dehydropantoate => (R)-Pantoate. Reaction R02472.
4. New starting compound: L-Aspartate => beta-Alanine. L-Aspartate <=> beta-Alanine + CO2 (R00489, EC 4.1.1.11). Catalysed by aspartate 1-decarboxylase: MIU77_01840.
5. (R)-Pantoate + beta-Alanine => Pantothenate. ATP + (R)-Pantoate + beta-Alanine <=> AMP + Diphosphate + Pantothenate (R02473, EC 6.3.2.1). Catalysed by pantoate--beta-alanine ligase: panC (MIU77_01835).

Reaction sequence 11 (genes listed for only part of it)
1. UMP <=> UDP. ATP + UMP <=> ADP + UDP (R00158, EC 2.7.4.22). Catalysed by uridylate kinase: pyrH (MIU77_12405).
2. UDP <=> UTP. ATP + UDP <=> ADP + UTP (R00156, EC 2.7.4.6). Catalysed by nucleoside-diphosphate kinase: ndk.
3. UTP => CTP. Reaction R00571 or R00573.
4. CTP <=> CDP. ATP + CDP <=> ADP + CTP (R00570, EC 2.7.4.6). Catalysed by nucleoside-diphosphate kinase: ndk.

Further reactions
- Cobalt-sirohydrochlorin => Cobalt-factor III. Cobalt-sirohydrochlorin + S-Adenosyl-L-methionine <=> Cobalt-factor III + S-Adenosyl-L-homocysteine (R05808, EC 2.1.1.151). Catalysed by precorrin-2 C20-methyltransferase / precorrin-3B C17-methyltransferase: MIU77_07660.
- Cobalt-precorrin 4 => Cobalt-precorrin 5A. Cobalt-precorrin 4 + S-Adenosyl-L-methionine <=> Cobalt-precorrin 5A + S-Adenosyl-L-homocysteine (R05810, EC 2.1.1.271). Catalysed by precorrin-4/cobalt-precorrin-4 C11-methyltransferase: cobM.
- Cobalt-dihydro-precorrin 6 => Cobalt-precorrin 7. Cobalt-dihydro-precorrin 6 + S-Adenosyl-L-methionine <=> Cobalt-precorrin 7 + S-Adenosyl-L-homocysteine + CO2 (R07774, EC 2.1.1.196). Catalysed by precorrin-6B C5,15-methyltransferase / cobalt-precorrin-6B C5,C15-methyltransferase: cbiE.
- Cobalt-precorrin 7 => Cobalt-precorrin 8. Cobalt-precorrin 7 + S-Adenosyl-L-methionine <=> Cobalt-precorrin 8 + S-Adenosyl-L-homocysteine (R07775, EC 2.1.1.289). Catalysed by precorrin-6B C5,15-methyltransferase / cobalt-precorrin-6B C5,C15-methyltransferase: cbiE.
- Cobalt-precorrin 8 <=> Cobyrinate (R05814, EC 5.4.99.60). Catalysed by precorrin-8X/cobalt-precorrin-8 methylmutase: MIU77_07665.
- Isochorismate => 2-Succinyl-5-enolpyruvyl-6-hydroxy-3-cyclohexene-1-carboxylate. Isochorismate + 2-Oxoglutarate <=> 2-Succinyl-5-enolpyruvyl-6-hydroxy-3-cyclohexene-1-carboxylate + CO2 (R08165, EC 2.2.1.9). Catalysed by 2-succinyl-5-enolpyruvyl-6-hydroxy-3-cyclohexene-1-carboxylate synthase: menD (MIU77_15830).
- 2-Succinylbenzoate => 2-Succinylbenzoyl-CoA. ATP + 2-Succinylbenzoate + CoA <=> AMP + Diphosphate + 2-Succinylbenzoyl-CoA (R04030, EC 6.2.1.26). Catalysed by o-succinylbenzoate---CoA ligase: menE (MIU77_15900).
- 1,4-Dihydroxy-2-naphthoyl-CoA => 1,4-Dihydroxy-2-naphthoate. 1,4-Dihydroxy-2-naphthoyl-CoA + H2O <=> 1,4-Dihydroxy-2-naphthoate + CoA (R07262, EC 3.1.2.28). Catalysed by 1,4-dihydroxy-2-naphthoyl-CoA hydrolase: MIU77_08365.
- 3-Ketoglutaryl-[acp] methyl ester => 3-Hydroxyglutaryl-[acp] methyl ester. 3-Ketoglutaryl-[acp] methyl ester + NADPH + H+ <=> 3-Hydroxyglutaryl-[acp] methyl ester + NADP+ (R10116, EC 1.1.1.100). Catalysed by 3-oxoacyl-[acyl-carrier protein] reductase: MIU77_02810, MIU77_17650, MIU77_18270.
- 3-Ketopimeloyl-[acp] methyl ester => 3-Hydroxypimeloyl-[acp] methyl ester. 3-Ketopimeloyl-[acp] methyl ester + NADPH + H+ <=> 3-Hydroxypimeloyl-[acp] methyl ester + NADP+ (R10120, EC 1.1.1.100). Catalysed by 3-oxoacyl-[acyl-carrier protein] reductase: MIU77_02810, MIU77_17650, MIU77_18270.
- GTP => 2,5-Diamino-6-(5-phospho-D-ribosylamino)pyrimidin-4(3H)-one. GTP + 4 H2O <=> Formate + 2,5-Diamino-6-(5-phospho-D-ribosylamino)pyrimidin-4(3H)-one + 2 Orthophosphate (R00425, EC 3.5.4.25). Catalysed by 3,4-dihydroxy 2-butanone 4-phosphate synthase / GTP cyclohydrolase II: MIU77_09670.
- 2,5-Diamino-6-(5-phospho-D-ribosylamino)pyrimidin-4(3H)-one => 5-Amino-6-(5'-phosphoribosylamino)uracil. 2,5-Diamino-6-(5-phospho-D-ribosylamino)pyrimidin-4(3H)-one + H2O <=> 5-Amino-6-(5'-phosphoribosylamino)uracil + Ammonia (R03459, EC 3.5.4.26). Catalysed by diaminohydroxyphosphoribosylaminopyrimidine deaminase / 5-amino-6-(5-phosphoribosylamino)uracil reductase: ribD (MIU77_09690).
- 5-Amino-6-(5'-phosphoribosylamino)uracil => 5-Amino-6-(5'-phospho-D-ribitylamino)uracil. 5-Amino-6-(5'-phospho-D-ribitylamino)uracil + NADP+ <=> 5-Amino-6-(5'-phosphoribosylamino)uracil + NADPH + H+ (R03458, EC 1.1.1.193). Catalysed by diaminohydroxyphosphoribosylaminopyrimidine deaminase / 5-amino-6-(5-phosphoribosylamino)uracil reductase: ribD.
- D-Ribulose 5-phosphate => L-3,4-Dihydroxybutan-2-one 4-phosphate. D-Ribulose 5-phosphate <=> L-3,4-Dihydroxybutan-2-one 4-phosphate + Formate (R07281, EC 4.1.99.12). Catalysed by 3,4-dihydroxy 2-butanone 4-phosphate synthase / GTP cyclohydrolase II: MIU77_09670.
- 5-Amino-6-(1-D-ribitylamino)uracil + L-3,4-Dihydroxybutan-2-one 4-phosphate => 6,7-Dimethyl-8-(D-ribityl)lumazine. 5-Amino-6-(1-D-ribitylamino)uracil + L-3,4-Dihydroxybutan-2-one 4-phosphate <=> 6,7-Dimethyl-8-(D-ribityl)lumazine + 2 H2O + Orthophosphate (R04457, EC 2.5.1.78). Catalysed by 6,7-dimethyl-8-ribityllumazine synthase: ribH (MIU77_09665).
- Cob(II)yrinate a,c diamide => Adenosyl cobyrinate a,c diamide. 2 ATP + 2 Cob(II)yrinate a,c diamide + [Reduced NADPH---hemoprotein reductase] <=> 2 Triphosphate + 2 Adenosyl cobyrinate a,c diamide + [Oxidized NADPH---hemoprotein reductase] (R12184, EC 2.5.1.17). Catalysed by cob(I)alamin adenosyltransferase: cobO (MIU77_12195).
- Dimethylbenzimidazole => N1-(5-Phospho-alpha-D-ribosyl)-5,6-dimethylbenzimidazole. Nicotinate D-ribonucleotide + Dimethylbenzimidazole <=> Nicotinate + N1-(5-Phospho-alpha-D-ribosyl)-5,6-dimethylbenzimidazole + H+ (R04148, EC 2.4.2.21). Catalysed by nicotinate-nucleotide--dimethylbenzimidazole phosphoribosyltransferase: cobT (MIU77_06835).
- Adenosine-GDP-cobinamide + alpha-Ribazole => Cobamide coenzyme. Cobamide coenzyme + GMP <=> Adenosine-GDP-cobinamide + alpha-Ribazole (R05223, EC 2.7.8.26). Catalysed by adenosylcobinamide-GDP ribazoletransferase: MIU77_06830.
- D-Fructose 6-phosphate => D-Mannose 6-phosphate. D-Mannose 6-phosphate <=> D-Fructose 6-phosphate (R00772, EC 5.3.1.8). Catalysed by mannose-6-phosphate isomerase: manA (MIU77_13945).
- 7,8-Dihydroneopterin => 6-(Hydroxymethyl)-7,8-dihydropterin. 7,8-Dihydroneopterin <=> Glycolaldehyde + 6-(Hydroxymethyl)-7,8-dihydropterin (R03504, EC 4.1.2.25). Catalysed by 7,8-dihydroneopterin aldolase/epimerase/oxygenase: folB (MIU77_01810).
- 6-(Hydroxymethyl)-7,8-dihydropterin => Dihydropteroate. 6-(Hydroxymethyl)-7,8-dihydropterin + 4-Aminobenzoate <=> Dihydropteroate + H2O (R03066, EC 2.5.1.15). Catalysed by dihydropteroate synthase: folP (MIU77_01805).
- 6-Hydroxymethyl-7,8-dihydropterin diphosphate => Dihydropteroate. 6-Hydroxymethyl-7,8-dihydropterin diphosphate + 4-Aminobenzoate <=> Diphosphate + Dihydropteroate (R03067, EC 2.5.1.15). Catalysed by dihydropteroate synthase: folP.
- 2-Oxo-3-hydroxy-4-phosphobutanoate <=> O-Phospho-4-hydroxy-L-threonine. O-Phospho-4-hydroxy-L-threonine + 2-Oxoglutarate <=> 2-Oxo-3-hydroxy-4-phosphobutanoate + L-Glutamate (R05085, EC 2.6.1.52). Catalysed by phosphoserine aminotransferase: serC (MIU77_03245).
- Pyridoxine phosphate => Pyridoxal phosphate. Pyridoxine phosphate + Oxygen <=> Hydrogen peroxide + Pyridoxal phosphate (R00278, EC 1.4.3.5). Catalysed by pyridoxamine 5'-phosphate oxidase: pdxH (MIU77_03275).
- L-Glutamine => Carbamoyl phosphate. 2 ATP + L-Glutamine + HCO3- + H2O <=> 2 ADP + Orthophosphate + L-Glutamate + Carbamoyl phosphate (R00575, EC 6.3.5.5). Catalysed by carbamoyl-phosphate synthase large subunit: carB (MIU77_09765); carbamoyl-phosphate synthase small subunit: carA (MIU77_09770).
- Carbamoyl phosphate => N-Carbamoyl-L-aspartate. Carbamoyl phosphate + L-Aspartate <=> Orthophosphate + N-Carbamoyl-L-aspartate (R01397, EC 2.1.3.2). Catalysed by aspartate carbamoyltransferase catalytic subunit: MIU77_09785.
- Orotate + 5-Phospho-alpha-D-ribose 1-diphosphate => Orotidine 5'-phosphate. Orotidine 5'-phosphate + Diphosphate <=> Orotate + 5-Phospho-alpha-D-ribose 1-diphosphate (R01870, EC 2.4.2.10). Catalysed by orotate phosphoribosyltransferase: pyrE (MIU77_16985).
- Orotidine 5'-phosphate => UMP. Orotidine 5'-phosphate <=> UMP + CO2 (R00965, EC 4.1.1.23). Catalysed by orotidine-5'-phosphate decarboxylase: pyrF (MIU77_09760).
- (2S)-2-Phospholactate => (2S)-Lactyl-2-diphospho-5'-guanosine. (2S)-2-Phospholactate + GTP <=> (2S)-Lactyl-2-diphospho-5'-guanosine + Diphosphate (R09397, EC 2.7.7.68). Catalysed by 2-phospho-L-lactate/phosphoenolpyruvate guanylyltransferase: cofC (MIU77_12700).
- (2S)-Lactyl-2-diphospho-5'-guanosine + 7,8-Didemethyl-8-hydroxy-5-deazariboflavin => Coenzyme F420-0. 7,8-Didemethyl-8-hydroxy-5-deazariboflavin + (2S)-Lactyl-2-diphospho-5'-guanosine <=> Coenzyme F420-0 + GMP (R09398, EC 2.7.8.28). Catalysed by LPPG:FO 2-phospho-L-lactate transferase: cofD (MIU77_13975).
- GTP => (8S)-3',8-Cyclo-7,8-dihydroguanosine 5'-triphosphate. GTP + S-Adenosyl-L-methionine + Reduced acceptor <=> (8S)-3',8-Cyclo-7,8-dihydroguanosine 5'-triphosphate + 5'-Deoxyadenosine + L-Methionine + Acceptor (R09394, EC 4.1.99.22). Catalysed by GTP 3',8-cyclase: moaA (MIU77_03185).
- (8S)-3',8-Cyclo-7,8-dihydroguanosine 5'-triphosphate => Precursor Z. (8S)-3',8-Cyclo-7,8-dihydroguanosine 5'-triphosphate + H2O <=> Precursor Z + Diphosphate (R11372, EC 4.6.1.17). Catalysed by cyclic pyranopterin monophosphate synthase: moaC (MIU77_03160).
- 3-Aminopropanal => beta-Alanine. 3-Aminopropanal + NAD+ + H2O <=> beta-Alanine + NADH + H+ (R00904, EC 1.2.1.3). Catalysed by aldehyde dehydrogenase (NAD+): MIU77_02645, MIU77_10440, MIU77_10500, MIU77_10740, MIU77_10820, MIU77_11155, MIU77_17730.
- 8-Amino-7-(carboxyamino)nonanoate => Dethiobiotin. 8-Amino-7-(carboxyamino)nonanoate + ATP <=> Dethiobiotin + ADP + Orthophosphate (R12934, EC 6.3.3.3). Catalysed by dethiobiotin synthetase: bioD.
- Tetrahydrofolate => 5,10-Methylenetetrahydrofolate. 5,10-Methylenetetrahydrofolate + Glycine + H2O <=> Tetrahydrofolate + L-Serine (R00945, EC 2.1.2.1). Catalysed by glycine hydroxymethyltransferase: MIU77_04170.
- L-Glutamate => gamma-L-Glutamyl-L-cysteine. ATP + L-Glutamate + L-Cysteine <=> ADP + Orthophosphate + gamma-L-Glutamyl-L-cysteine (R00894, EC 6.3.2.2). Catalysed by glutamate---cysteine ligase: egtA (MIU77_00540).
- D-Ribose 5-phosphate + D-Glyceraldehyde 3-phosphate + L-Glutamine => Pyridoxal phosphate. D-Ribose 5-phosphate + D-Glyceraldehyde 3-phosphate + L-Glutamine <=> Pyridoxal phosphate + L-Glutamate + 3 H2O + Orthophosphate (R10089, EC 4.3.3.6). Catalysed by pyridoxal 5'-phosphate synthase pdxS subunit: pdxS (MIU77_10130); pyridoxal 5'-phosphate synthase pdxT subunit: pdxT (MIU77_10120).
- Phylloquinone => Phylloquinol. Phylloquinone + NADH + H+ <=> Phylloquinol + NAD+ (R03816, EC 1.6.5.2). Catalysed by NAD(P)H dehydrogenase (quinone): wrbA (MIU77_02725).
- GTP => 7,8-Dihydroneopterin 3'-triphosphate. GTP + H2O <=> 7,8-Dihydroneopterin 3'-triphosphate + Formate (R00424, EC 3.5.4.16). Catalysed by GTP cyclohydrolase IA: folE (MIU77_01800).
- 4-Methyl-5-(2-phosphooxyethyl)thiazole + 4-Amino-5-hydroxymethyl-2-methylpyrimidine diphosphate => Thiamin monophosphate. 4-Amino-5-hydroxymethyl-2-methylpyrimidine diphosphate + 4-Methyl-5-(2-phosphooxyethyl)thiazole <=> Diphosphate + Thiamin monophosphate (R03223, EC 2.5.1.3). Catalysed by thiamine-phosphate pyrophosphorylase: thiE.
- Menaquinone => Menaquinol. Menaquinone + H+ + NADH <=> Menaquinol + NAD+ (R02964, EC 1.6.5.2). Catalysed by NAD(P)H dehydrogenase (quinone): wrbA.
- Thiamine => 5-(2-Hydroxyethyl)-4-methylthiazole + 4-Amino-5-hydroxymethyl-2-methylpyrimidine. Thiamine + H2O <=> 4-Amino-5-hydroxymethyl-2-methylpyrimidine + 5-(2-Hydroxyethyl)-4-methylthiazole + H+ (R02133, EC 3.5.99.2). Catalysed by thiaminase (transcriptional activator TenA): tenA (MIU77_12840).
- 4-Amino-5-hydroxymethyl-2-methylpyrimidine => 4-Amino-2-methyl-5-(phosphooxymethyl)pyrimidine. ATP + 4-Amino-5-hydroxymethyl-2-methylpyrimidine <=> ADP + 4-Amino-2-methyl-5-(phosphooxymethyl)pyrimidine (R03471, EC 2.7.1.49). Catalysed by hydroxymethylpyrimidine/phosphomethylpyrimidine kinase: thiD.
- Enzyme N6-(dihydrolipoyl)lysine <=> Enzyme N6-(lipoyl)lysine. Enzyme N6-(dihydrolipoyl)lysine + NAD+ <=> Enzyme N6-(lipoyl)lysine + NADH + H+ (R07618, EC 1.8.1.4). Catalysed by dihydrolipoyl dehydrogenase: lpdA (MIU77_16265).
- L-Methionine => S-Adenosyl-L-methionine. Orthophosphate + Diphosphate + S-Adenosyl-L-methionine <=> ATP + L-Methionine + H2O (R00177, EC 2.5.1.6). Catalysed by S-adenosylmethionine synthetase: metK (MIU77_09730).
- Cob(I)alamin => Cobamide coenzyme. ATP + Cob(I)alamin <=> Triphosphate + Cobamide coenzyme (R01492, EC 2.5.1.17). Catalysed by cob(I)alamin adenosyltransferase: cobO.
- Reduced FMN => Dimethylbenzimidazole. Reduced FMN + Oxygen <=> Dimethylbenzimidazole + D-Erythrose 4-phosphate + H2O (R09083, EC 1.13.11.79). Catalysed by 5,6-dimethylbenzimidazole synthase: bluB (MIU77_17395).

Other genes on the map
- folK (MIU77_01815): 2-amino-4-hydroxy-6-hydroxymethyldihydropteridine diphosphokinase [K00950; EC 2.7.6.3]

Name of this pathway: Biosynthesis of cofactors - Mycolicibacillus parakoreensis
KEGG pathway mpak01240
Class: Pathway map

Modules complete in this genome
- Adenine ribonucleotide biosynthesis, IMP => ADP,ATP (M00049)
- Coenzyme A biosynthesis, pantothenate => CoA (M00120)
- Cobalamin biosynthesis, cobyrinate a,c-diamide => cobalamin (M00122)
- Biotin biosynthesis, pimeloyl-ACP/CoA => biotin (M00123)
- Lipoic acid biosynthesis, plants and bacteria, octanoyl-ACP => dihydrolipoyl-E2/H (M00881)
- Pyridoxal phosphate biosynthesis, R5P + glyceraldehyde-3P + glutamine => pyridoxal-P (M00916)
